380_genome (pavan-kumar-s/community_modelling): adenosylcobinamide-GDP biosynthesis from cobyrinate a,c-diamide
Organism: an organism or community that the file does not name
3 reactions and 2 genes.

1. adenosylcobyric acid synthase (glutamine-hydrolysing) (rxn03540_c0), EC 6.3.5.10
   4 H2O + 4 ATP + 4 L-Glutamine + Adenosyl cobyrinate diamide => 4 Phosphate + 4 H+ + 4 ADP + 4 L-Glutamate + Adenosylcobyric acid  (cytosol)
   Genes: NODE_5_21809_20325

2. adenosylcobyric acid:(R)-1-aminopropan-2-yl phosphate ligase (rxn04384_c0), EC 6.3.1.10
   ATP + Adenosylcobyric acid + (R)-1-Aminopropan-2-yl phosphate => Phosphate + H+ + ADP + Adenosyl cobinamide phosphate  (cytosol)
   Genes: NODE_5_23883_22966
   KEGG R06529; MetaNetX MNXR95439

3. adenosylcobyric acid:(R)-1-aminopropan-2-ol ligase (ADP-forming) (rxn05054_c0), EC 6.3.1.10
   ATP + 1-Aminopropan-2-ol + Adenosylcobyric acid => Phosphate + H+ + ADP + Adenosyl cobinamide  (cytosol)
   Genes: NODE_5_23883_22966
   KEGG R07302; MetaNetX MNXR95438